Lactobacillus paracasei subsp. paracasei Lpp126 (Tjmoutinho/Lactobacillus): Transport
Organism: Lacticaseibacillus paracasei subsp. paracasei Lpp126
112 reactions and 111 genes.
The model file names no subsystems; reactions are grouped by the subsystem or pathway that their identifiers have in BiGG, VMH, KEGG or MetaCyc, so a group may be only a fragment of its pathway.

reaction | equation | compartment | EC | gene rule | PMID
rxn10118_c: hydrogenase (ubiquinone-8: 2 protons) | 2 H+ [cytosol] + H2 [cytosol] + Ubiquinone-8 [cytosol] → 2 H+ [extracellular] + Ubiquinol-8 [cytosol] | several | 1.18.99.1 | 1256206_._3_._peg_._1785 or 1256206_._3_._peg_._992 | -
rxn05614_c: L-methionine R-oxide transport via ABC system | H2O [cytosol] + ATP [cytosol] + L-methionine R-oxide [extracellular] → ADP [cytosol] + Phosphate [cytosol] + H+ [cytosol] + L-methionine R-oxide [cytosol] | several | - | 1256206_._3_._peg_._1237 or 1256206_._3_._peg_._2045 or 1256206_._3_._peg_._2046 or 1256206_._3_._peg_._2445 | -
rxn10344_c: Lead (Pb+2) ABC transporter | H2O [cytosol] + ATP [cytosol] + Pb [cytosol] → ADP [cytosol] + Phosphate [cytosol] + H+ [cytosol] + Pb [extracellular] | several | - | 1256206_._3_._peg_._1052 or 1256206_._3_._peg_._2087 or 1256206_._3_._peg_._2088 or 1256206_._3_._peg_._2697 or 1256206_._3_._peg_._770 | -
rxn05582_c: glycine transport in/out via proton symport | Glycine [extracellular] + H+ [extracellular] ⇌ Glycine [cytosol] + H+ [cytosol] | several | 2.A.3.1.- | 1256206_._3_._peg_._2851 | -
rxn05542_c: oligopeptide-transporting ATPase | H2O [cytosol] + ATP [cytosol] + L-alanylglycine [extracellular] → ADP [cytosol] + Phosphate [cytosol] + H+ [cytosol] + L-alanylglycine [cytosol] | several | 3.6.3.23, 3.A.1.5.- | (1256206_._3_._peg_._1992 or 1256206_._3_._peg_._2246) or (1256206_._3_._peg_._1350 or 1256206_._3_._peg_._1989 or 1256206_._3_._peg_._225 or 1256206_._3_._peg_._226 or 1256206_._3_._peg_._611) or (1256206_._3_._peg_._1136 or 1256206_._3_._peg_._1991 or 1256206_._3_._peg_._610) or (1256206_._3_._peg_._1007 or 1256206_._3_._peg_._1624 or 1256206_._3_._peg_._2057 or 1256206_._3_._peg_._228 or 1256206_._3_._peg_._2814 or 1256206_._3_._peg_._593) | -
rxn05545_c: Dipeptide transport via ABC system (ala-thr) | H2O [cytosol] + ATP [cytosol] + ala-L-Thr-L [extracellular] → ADP [cytosol] + Phosphate [cytosol] + H+ [cytosol] + ala-L-Thr-L [cytosol] | several | 3.A.1.5.- | (1256206_._3_._peg_._1992 or 1256206_._3_._peg_._2246) or (1256206_._3_._peg_._1350 or 1256206_._3_._peg_._1989 or 1256206_._3_._peg_._225 or 1256206_._3_._peg_._226 or 1256206_._3_._peg_._611) or (1256206_._3_._peg_._1136 or 1256206_._3_._peg_._1991 or 1256206_._3_._peg_._610) or (1256206_._3_._peg_._1007 or 1256206_._3_._peg_._1624 or 1256206_._3_._peg_._2057 or 1256206_._3_._peg_._228 or 1256206_._3_._peg_._2814 or 1256206_._3_._peg_._593) | -
rxn05541_c: Dipeptide transport via ABC system (ala-glu) | H2O [cytosol] + ATP [cytosol] + ala-L-glu-L [extracellular] → ADP [cytosol] + Phosphate [cytosol] + H+ [cytosol] + ala-L-glu-L [cytosol] | several | 3.A.1.5.- | (1256206_._3_._peg_._1992 or 1256206_._3_._peg_._2246) or (1256206_._3_._peg_._1350 or 1256206_._3_._peg_._1989 or 1256206_._3_._peg_._225 or 1256206_._3_._peg_._226 or 1256206_._3_._peg_._611) or (1256206_._3_._peg_._1136 or 1256206_._3_._peg_._1991 or 1256206_._3_._peg_._610) or (1256206_._3_._peg_._1007 or 1256206_._3_._peg_._1624 or 1256206_._3_._peg_._2057 or 1256206_._3_._peg_._228 or 1256206_._3_._peg_._2814 or 1256206_._3_._peg_._593) | -
rxn05647_c: salicin transport via PEP:Pyr PTS | Phosphoenolpyruvate [cytosol] + Salicin [extracellular] ⇌ Pyruvate [cytosol] + Salicin-6P [cytosol] | several | - | (1256206_._3_._peg_._1596 or 1256206_._3_._peg_._170) and (1256206_._3_._peg_._1596 or 1256206_._3_._peg_._170) and (1256206_._3_._peg_._1596 or 1256206_._3_._peg_._170) and 1256206_._3_._peg_._1169 | -
rxn05569_c: D-glucosamine transport via PEP:Pyr PTS | Phosphoenolpyruvate [cytosol] + GLUM [extracellular] ⇌ Pyruvate [cytosol] + D-Glucosamine phosphate [cytosol] | several | - | 1256206_._3_._peg_._1169 | -
rxn05560_c: D-fructose transport via PEP:Pyr PTS | Phosphoenolpyruvate [cytosol] + D-Fructose [extracellular] ⇌ Pyruvate [cytosol] + D-fructose-1-phosphate [cytosol] | several | - | 1256206_._3_._peg_._1169 | -
rxn05617_c: mannitol transport via PEP:Pyr PTS | Phosphoenolpyruvate [cytosol] + D-Mannitol [extracellular] ⇌ Pyruvate [cytosol] + D-mannitol-1-phosphate [cytosol] | several | - | (1256206_._3_._peg_._2101 or 1256206_._3_._peg_._492) and (1256206_._3_._peg_._2101 or 1256206_._3_._peg_._492) and 1256206_._3_._peg_._1169 and 1256206_._3_._peg_._492 | -
rxn05607_c: maltose transport via PEP:Pyr PTS | Phosphoenolpyruvate [cytosol] + Maltose [extracellular] ⇌ Pyruvate [cytosol] + maltose-6-phosphate [cytosol] | several | - | 1256206_._3_._peg_._1169 and 1256206_._3_._peg_._92 and 1256206_._3_._peg_._92 | -
rxn05655_c: sucrose transport via PEP:Pyr PTS | Phosphoenolpyruvate [cytosol] + Sucrose [extracellular] ⇌ Pyruvate [cytosol] + 6-Phosphosucrose [cytosol] | several | - | 1256206_._3_._peg_._1169 | -
rxn05567_c: Galactitol transport via PEP:Pyr PTS | Phosphoenolpyruvate [cytosol] + Dulcose [extracellular] ⇌ Pyruvate [cytosol] + Galactitol 1-phosphate [cytosol] | several | - | (1256206_._3_._peg_._1156 or 1256206_._3_._peg_._1390) and (1256206_._3_._peg_._1192 or 1256206_._3_._peg_._1391 or 1256206_._3_._peg_._2181 or 1256206_._3_._peg_._2733) and 1256206_._3_._peg_._1169 and 1256206_._3_._peg_._1392 | -
rxn05485_c: N-Acetyl-D-glucosamine transport via PEP:Pyr PTS | Phosphoenolpyruvate [cytosol] + N-Acetyl-D-glucosamine [extracellular] ⇌ Pyruvate [cytosol] + N-Acetyl-D-glucosamine 6-phosphate [cytosol] | several | - | 1256206_._3_._peg_._1169 | -
rxn05501_c: arbutin transport via PEP:Pyr PTS | Phosphoenolpyruvate [cytosol] + Ursin [extracellular] ⇌ Pyruvate [cytosol] + Arbutin-6P [cytosol] | several | - | (1256206_._3_._peg_._1596 or 1256206_._3_._peg_._170) and (1256206_._3_._peg_._1596 or 1256206_._3_._peg_._170) and (1256206_._3_._peg_._1596 or 1256206_._3_._peg_._170) and 1256206_._3_._peg_._1169 | -
rxn10865_c: Lactose transport via PEP:Pyr PTS | Phosphoenolpyruvate [cytosol] + LACT [extracellular] ⇌ Pyruvate [cytosol] + Lactose-6-phosphate [cytosol] | several | - | 1256206_._3_._peg_._1698 or 1256206_._3_._peg_._1695 or 1256206_._3_._peg_._1698 | -
rxn10184_c: D-sorbitol transport via PEP:Pyr PTS | Phosphoenolpyruvate [cytosol] + Sorbitol [extracellular] ⇌ Pyruvate [cytosol] + Sorbitol 6-phosphate [cytosol] | several | - | 1256206_._3_._peg_._1169 and 1256206_._3_._peg_._695 and 1256206_._3_._peg_._697 | -
rxn05610_c: D-mannose transport via PEP:Pyr PTS | Phosphoenolpyruvate [cytosol] + D-Mannose [extracellular] ⇌ Pyruvate [cytosol] + D-mannose-6-phosphate [cytosol] | several | - | 1256206_._3_._peg_._2418 or ((1256206_._3_._peg_._1875 or 1256206_._3_._peg_._2420) and (1256206_._3_._peg_._2420 or 1256206_._3_._peg_._525) and 1256206_._3_._peg_._1169 and 1256206_._3_._peg_._2419) | -
rxn05226_c: D-glucose transport via PEP:Pyr PTS | D-Glucose [extracellular] + Phosphoenolpyruvate [cytosol] ⇌ Pyruvate [cytosol] + D-glucose-6-phosphate [cytosol] | several | - | 1256206_._3_._peg_._1169 or (1256206_._3_._peg_._92 and 1256206_._3_._peg_._92) | -
rxn02005_c: trehalose transport via PEP:Pyr PTS | Phosphoenolpyruvate [cytosol] + TRHL [extracellular] ⇌ Pyruvate [cytosol] + Trehalose 6-phosphate [cytosol] | several | - | (1256206_._3_._peg_._2763 or 1256206_._3_._peg_._946) and (1256206_._3_._peg_._2763 or 1256206_._3_._peg_._946) and 1256206_._3_._peg_._1169 | -
rxn05518_c: cellobiose transport via PEP:Pyr PTS | Phosphoenolpyruvate [cytosol] + CELB [extracellular] ⇌ Pyruvate [cytosol] + cellobiose 6-phoshate [cytosol] | several | - | ((1256206_._3_._peg_._1123 or 1256206_._3_._peg_._1159 or 1256206_._3_._peg_._864) and (1256206_._3_._peg_._1188 or 1256206_._3_._peg_._2256 or 1256206_._3_._peg_._848)) or (1256206_._3_._peg_._1124 or 1256206_._3_._peg_._1160 or 1256206_._3_._peg_._831 or 1256206_._3_._peg_._863) | -
rxn05516_c: Cadmium-translocating P-type ATPase | H2O [cytosol] + ATP [cytosol] + Cd2+ [cytosol] → ADP [cytosol] + Phosphate [cytosol] + H+ [cytosol] + Cd2+ [extracellular] | several | 3.6.3.3, 3.6.3.46, 3.A.3.-.- | 1256206_._3_._peg_._1052 or 1256206_._3_._peg_._2087 or 1256206_._3_._peg_._2088 or 1256206_._3_._peg_._2697 or 1256206_._3_._peg_._770 | -
rxn05158_c: ATP phosphohydrolase (glycerol-3-phosphate-importing) | H2O [cytosol] + ATP [cytosol] + Glycerol-3-phosphate [extracellular] → ADP [cytosol] + Phosphate [cytosol] + H+ [cytosol] + Glycerol-3-phosphate [cytosol] | several | 3.6.3.20, 7.6.2.j | 1256206_._3_._peg_._656 or 1256206_._3_._peg_._2345 or 1256206_._3_._peg_._2346 | -
rxn05319_c: H2Ot5 | H2O [cytosol] → H2O [extracellular] | several | - | - | -
rxn05539_c: oligopeptide-transporting ATPase | H2O [cytosol] + ATP [cytosol] + Cys-Gly [extracellular] → ADP [cytosol] + Phosphate [cytosol] + H+ [cytosol] + Cys-Gly [cytosol] | several | 3.6.3.23, 3.A.1.5.- | (1256206_._3_._peg_._1992 or 1256206_._3_._peg_._2246) or (1256206_._3_._peg_._1350 or 1256206_._3_._peg_._1989 or 1256206_._3_._peg_._225 or 1256206_._3_._peg_._226 or 1256206_._3_._peg_._611) or (1256206_._3_._peg_._1136 or 1256206_._3_._peg_._1991 or 1256206_._3_._peg_._610) or (1256206_._3_._peg_._1007 or 1256206_._3_._peg_._1624 or 1256206_._3_._peg_._2057 or 1256206_._3_._peg_._228 or 1256206_._3_._peg_._2814 or 1256206_._3_._peg_._593) | -
rxn05571_c: D-gluconate transport via proton symport, reversible | H+ [extracellular] + GLCN [extracellular] ⇌ H+ [cytosol] + GLCN [cytosol] | several | - | 1256206_._3_._peg_._1652 | -
rxn05466_c: Ammonia transport via diffusion | NH3 [extracellular] ⇌ NH3 [cytosol] | several | - | 1256206_._3_._peg_._2478 | -
rxn05585_c: hexanesulfonate transport via ABC system | H2O [cytosol] + ATP [cytosol] + hexanesulfonate [extracellular] → ADP [cytosol] + Phosphate [cytosol] + H+ [cytosol] + hexanesulfonate [cytosol] | several | - | 1256206_._3_._peg_._825 | -
rxn05555_c: iron (II) transport via ABC system | H2O [cytosol] + ATP [cytosol] + Fe2+ [extracellular] → ADP [cytosol] + Phosphate [cytosol] + H+ [cytosol] + Fe2+ [cytosol] | several | - | 1256206_._3_._peg_._2280 | -
rxn05535_c: oligopeptide-transporting ATPase | H2O [cytosol] + ATP [cytosol] + Gly-Met [extracellular] → ADP [cytosol] + Phosphate [cytosol] + H+ [cytosol] + Gly-Met [cytosol] | several | 3.6.3.23, 3.A.1.5.- | (1256206_._3_._peg_._1992 or 1256206_._3_._peg_._2246) or (1256206_._3_._peg_._1350 or 1256206_._3_._peg_._1989 or 1256206_._3_._peg_._225 or 1256206_._3_._peg_._226 or 1256206_._3_._peg_._611) or (1256206_._3_._peg_._1136 or 1256206_._3_._peg_._1991 or 1256206_._3_._peg_._610) or (1256206_._3_._peg_._1007 or 1256206_._3_._peg_._1624 or 1256206_._3_._peg_._2057 or 1256206_._3_._peg_._228 or 1256206_._3_._peg_._2814 or 1256206_._3_._peg_._593) | -
rxn05145_c: phosphate-transporting ATPase | H2O [cytosol] + ATP [cytosol] + Phosphate [extracellular] ⇌ ADP [cytosol] + 2 Phosphate [cytosol] + H+ [cytosol] | several | 3.6.3.27, 3.A.1.7.-, 7.3.2.1 | (1256206_._3_._peg_._1394 or 1256206_._3_._peg_._2611) and (1256206_._3_._peg_._1718 or 1256206_._3_._peg_._1719) and 1256206_._3_._peg_._1720 and 1256206_._3_._peg_._712 | -
rxn05219_c: nonpolar-amino-acid-transporting ATPase | H2O [cytosol] + ATP [cytosol] + L-Methionine [extracellular] → ADP [cytosol] + Phosphate [cytosol] + L-Methionine [cytosol] + H+ [cytosol] | several | 3.6.3.22 | 1256206_._3_._peg_._1237 or 1256206_._3_._peg_._2045 or 1256206_._3_._peg_._2046 or 1256206_._3_._peg_._2445 | -
rxn10113_c: cytochrome oxidase bo3 (ubiquinol-8: 2.5 protons) | 0.5 O2 [cytosol] + 2.5 H+ [cytosol] + Ubiquinol-8 [cytosol] → H2O [cytosol] + 2.5 H+ [extracellular] + Ubiquinone-8 [cytosol] | several | - | (1256206_._3_._peg_._1785 or 1256206_._3_._peg_._992) and 1256206_._3_._peg_._1785 | -
rxn05184_c: Choline ABC transport | H2O [cytosol] + ATP [cytosol] + Choline sulfate [extracellular] → ADP [cytosol] + Phosphate [cytosol] + H+ [cytosol] + Choline sulfate [cytosol] | several | - | 1256206_._3_._peg_._916 | -
rxn05150_c: zinc transport via ABC system | H2O [cytosol] + ATP [cytosol] + Zn2+ [extracellular] → ADP [cytosol] + Phosphate [cytosol] + Zn2+ [cytosol] + H+ [cytosol] | several | 3.A.1.15.-, 7.2.2.s | 1256206_._3_._peg_._744 | -
rxn05159_c: choline transport via ABC system | H2O [cytosol] + ATP [cytosol] + Choline [extracellular] → ADP [cytosol] + Phosphate [cytosol] + H+ [cytosol] + Choline [cytosol] | several | - | 1256206_._3_._peg_._916 | -
rxn05533_c: oligopeptide-transporting ATPase | H2O [cytosol] + ATP [cytosol] + ala-L-asp-L [extracellular] → ADP [cytosol] + Phosphate [cytosol] + H+ [cytosol] + ala-L-asp-L [cytosol] | several | 3.6.3.23, 3.A.1.5.- | (1256206_._3_._peg_._1992 or 1256206_._3_._peg_._2246) or (1256206_._3_._peg_._1350 or 1256206_._3_._peg_._1989 or 1256206_._3_._peg_._225 or 1256206_._3_._peg_._226 or 1256206_._3_._peg_._611) or (1256206_._3_._peg_._1136 or 1256206_._3_._peg_._1991 or 1256206_._3_._peg_._610) or (1256206_._3_._peg_._1007 or 1256206_._3_._peg_._1624 or 1256206_._3_._peg_._2057 or 1256206_._3_._peg_._228 or 1256206_._3_._peg_._2814 or 1256206_._3_._peg_._593) | -
rxn05612_c: melibiose transport in via symport | H+ [extracellular] + Melibiose [extracellular] ⇌ H+ [cytosol] + Melibiose [cytosol] | several | - | 1256206_._3_._peg_._2719 | -
rxn05552_c: ethanesulfonate transport via ABC system | H2O [cytosol] + ATP [cytosol] + ethanesulfonate [extracellular] → ADP [cytosol] + Phosphate [cytosol] + H+ [cytosol] + ethanesulfonate [cytosol] | several | - | 1256206_._3_._peg_._825 | -
rxn05172_c: ATP phosphohydrolase (taurine-importing) | H2O [cytosol] + ATP [cytosol] + Taurine [extracellular] → ADP [cytosol] + Phosphate [cytosol] + H+ [cytosol] + Taurine [cytosol] | several | 3.6.3.36, 3.A.1.17.- | 1256206_._3_._peg_._825 | -
rxn12850_c: Gly-Phe ABC transporters | H2O [cytosol] + ATP [cytosol] + Gly-Phe [extracellular] → ADP [cytosol] + Phosphate [cytosol] + H+ [cytosol] + Gly-Phe [cytosol] | several | 3.A.1.5.- | (1256206_._3_._peg_._1992 or 1256206_._3_._peg_._2246) or (1256206_._3_._peg_._1350 or 1256206_._3_._peg_._1989 or 1256206_._3_._peg_._225 or 1256206_._3_._peg_._226 or 1256206_._3_._peg_._611) or (1256206_._3_._peg_._1136 or 1256206_._3_._peg_._1991 or 1256206_._3_._peg_._610) or (1256206_._3_._peg_._1007 or 1256206_._3_._peg_._1624 or 1256206_._3_._peg_._2057 or 1256206_._3_._peg_._228 or 1256206_._3_._peg_._2814 or 1256206_._3_._peg_._593) | -
rxn05649_c: D-serine transport via proton symport | H+ [extracellular] + D-Serine [extracellular] ⇌ H+ [cytosol] + D-Serine [cytosol] | several | 2.A.3.1.- | 1256206_._3_._peg_._2851 | -
rxn05307_c: SERt2 | L-Serine [extracellular] + H+ [extracellular] ⇌ L-Serine [cytosol] + H+ [cytosol] | several | 2.A.42.-.- | 1256206_._3_._peg_._2851 | -
rxn05671_c: D-xylose transport in via proton symport | H+ [extracellular] + Xylose [extracellular] ⇌ H+ [cytosol] + Xylose [cytosol] | several | - | 1256206_._3_._peg_._448 | -
rxn05183_c: D-methionine transport via ABC system | H2O [cytosol] + ATP [cytosol] + D-Methionine [extracellular] → ADP [cytosol] + Phosphate [cytosol] + H+ [cytosol] + D-Methionine [cytosol] | several | 7.4.2.j | 1256206_._3_._peg_._1237 or 1256206_._3_._peg_._2045 or 1256206_._3_._peg_._2046 or 1256206_._3_._peg_._2445 | -
rxn05193_c: Butyro-betaine ABC transport | H2O [cytosol] + ATP [cytosol] + Butyro-betaine [extracellular] → ADP [cytosol] + Phosphate [cytosol] + H+ [cytosol] + Butyro-betaine [cytosol] | several | - | (1256206_._3_._peg_._1069 or 1256206_._3_._peg_._1070 or 1256206_._3_._peg_._1148 or 1256206_._3_._peg_._2518) and (1256206_._3_._peg_._1071 or 1256206_._3_._peg_._1148 or 1256206_._3_._peg_._2518) and (1256206_._3_._peg_._1072 or 1256206_._3_._peg_._1149 or 1256206_._3_._peg_._2517) | -
rxn12848_c: Gly-Cys ABC transporters | H2O [cytosol] + ATP [cytosol] + Gly-Cys [extracellular] → ADP [cytosol] + Phosphate [cytosol] + H+ [cytosol] + Gly-Cys [cytosol] | several | 3.A.1.5.- | (1256206_._3_._peg_._1992 or 1256206_._3_._peg_._2246) or (1256206_._3_._peg_._1350 or 1256206_._3_._peg_._1989 or 1256206_._3_._peg_._225 or 1256206_._3_._peg_._226 or 1256206_._3_._peg_._611) or (1256206_._3_._peg_._1136 or 1256206_._3_._peg_._1991 or 1256206_._3_._peg_._610) or (1256206_._3_._peg_._1007 or 1256206_._3_._peg_._1624 or 1256206_._3_._peg_._2057 or 1256206_._3_._peg_._228 or 1256206_._3_._peg_._2814 or 1256206_._3_._peg_._593) | -
rxn05202_c: Xanthine ion-coupled transport | H+ [extracellular] + XAN [extracellular] ⇌ H+ [cytosol] + XAN [cytosol] | several | 2.A.40.-.- | 1256206_._3_._peg_._2583 or 1256206_._3_._peg_._2777 | -
rxn05547_c: oligopeptide-transporting ATPase | H2O [cytosol] + ATP [cytosol] + Gly-Gln [extracellular] → ADP [cytosol] + Phosphate [cytosol] + H+ [cytosol] + Gly-Gln [cytosol] | several | 3.6.3.23, 3.A.1.5.- | (1256206_._3_._peg_._1992 or 1256206_._3_._peg_._2246) or (1256206_._3_._peg_._1350 or 1256206_._3_._peg_._1989 or 1256206_._3_._peg_._225 or 1256206_._3_._peg_._226 or 1256206_._3_._peg_._611) or (1256206_._3_._peg_._1136 or 1256206_._3_._peg_._1991 or 1256206_._3_._peg_._610) or (1256206_._3_._peg_._1007 or 1256206_._3_._peg_._1624 or 1256206_._3_._peg_._2057 or 1256206_._3_._peg_._228 or 1256206_._3_._peg_._2814 or 1256206_._3_._peg_._593) | -
rxn05645_c: riboflavin transport in via proton symport | H+ [extracellular] + Riboflavin [extracellular] ⇌ H+ [cytosol] + Riboflavin [cytosol] | several | - | 1256206_._3_._peg_._951 | -
rxn05494_c: D-alanine transport via proton symport | H+ [extracellular] + D-Alanine [extracellular] ⇌ H+ [cytosol] + D-Alanine [cytosol] | several | 2.A.3.1.- | 1256206_._3_._peg_._2851 or 1256206_._3_._peg_._2851 | -
rxn05549_c: monosaccharide-transporting ATPase | H2O [cytosol] + ATP [cytosol] + Thyminose [extracellular] → ADP [cytosol] + Phosphate [cytosol] + H+ [cytosol] + Thyminose [cytosol] | several | 3.6.3.17 | 1256206_._3_._peg_._330 and 1256206_._3_._peg_._331 | -
rxn05594_c: Isethionate transport via ABC system | H2O [cytosol] + ATP [cytosol] + Isethionate [extracellular] → ADP [cytosol] + Phosphate [cytosol] + H+ [cytosol] + Isethionate [cytosol] | several | - | 1256206_._3_._peg_._825 | -
rxn05512_c: butanesulfonate transport via ABC system | H2O [cytosol] + ATP [cytosol] + butanesulfonate [extracellular] → ADP [cytosol] + Phosphate [cytosol] + H+ [cytosol] + butanesulfonate [cytosol] | several | - | 1256206_._3_._peg_._825 | -
rxn09674_c: L-lysine reversible transport via proton symport | L-Lysine [extracellular] + H+ [extracellular] ⇌ L-Lysine [cytosol] + H+ [cytosol] | several | - | 1256206_._3_._peg_._1142 or 1256206_._3_._peg_._2753 or 1256206_._3_._peg_._843 | -
rxn05181_c: Glycine betaine transport via ABC system | H2O [cytosol] + ATP [cytosol] + BET [extracellular] → ADP [cytosol] + Phosphate [cytosol] + H+ [cytosol] + BET [cytosol] | several | 3.A.1.12.- | ((1256206_._3_._peg_._1069 or 1256206_._3_._peg_._1070 or 1256206_._3_._peg_._1148 or 1256206_._3_._peg_._2518) and (1256206_._3_._peg_._1071 or 1256206_._3_._peg_._1148 or 1256206_._3_._peg_._2518) and (1256206_._3_._peg_._1072 or 1256206_._3_._peg_._1149 or 1256206_._3_._peg_._2517)) or (1256206_._3_._peg_._1072 or 1256206_._3_._peg_._1149 or 1256206_._3_._peg_._2517) | -
rxn12851_c: Gly-Try ABC transporters | H2O [cytosol] + ATP [cytosol] + Gly-Tyr [extracellular] → ADP [cytosol] + Phosphate [cytosol] + H+ [cytosol] + Gly-Tyr [cytosol] | several | 3.A.1.5.- | (1256206_._3_._peg_._1992 or 1256206_._3_._peg_._2246) or (1256206_._3_._peg_._1350 or 1256206_._3_._peg_._1989 or 1256206_._3_._peg_._225 or 1256206_._3_._peg_._226 or 1256206_._3_._peg_._611) or (1256206_._3_._peg_._1136 or 1256206_._3_._peg_._1991 or 1256206_._3_._peg_._610) or (1256206_._3_._peg_._1007 or 1256206_._3_._peg_._1624 or 1256206_._3_._peg_._2057 or 1256206_._3_._peg_._228 or 1256206_._3_._peg_._2814 or 1256206_._3_._peg_._593) | -
rxn05195_c: ATP phosphohydrolase (ferric-ion-transporting) | H2O [cytosol] + ATP [cytosol] + fe3 [extracellular] → ADP [cytosol] + Phosphate [cytosol] + H+ [cytosol] + fe3 [cytosol] | several | 3.6.3.30, 7.2.2.e | - | -
rxn05209_c: Proton sodium antiport | H+ [cytosol] + Na+ [extracellular] ⇌ H+ [extracellular] + Na+ [cytosol] | several | - | 1256206_._3_._peg_._2374 or 1256206_._3_._peg_._507 or 1256206_._3_._peg_._507 | -
rxn05618_c: manganese transport in via proton symport | Mn2+ [extracellular] + H+ [extracellular] → Mn2+ [cytosol] + H+ [cytosol] | several | 2.A.55.-.- | 1256206_._3_._peg_._1103 or 1256206_._3_._peg_._242 or 1256206_._3_._peg_._243 | -
rxn10474_c: cobalt transport in/out via permease (no H+) | Co2+ [cytosol] ⇌ Co2+ [extracellular] | several | - | 1256206_._3_._peg_._1810 or 1256206_._3_._peg_._1885 or 1256206_._3_._peg_._930 | -
rxn05504_c: arsenobetaine transport in via ABC system | H2O [cytosol] + ATP [cytosol] + ARSENOBETAINE [extracellular] → ADP [cytosol] + Phosphate [cytosol] + H+ [cytosol] + ARSENOBETAINE [cytosol] | several | - | (1256206_._3_._peg_._1069 or 1256206_._3_._peg_._1070 or 1256206_._3_._peg_._1148 or 1256206_._3_._peg_._2518) and (1256206_._3_._peg_._1071 or 1256206_._3_._peg_._1148 or 1256206_._3_._peg_._2518) and (1256206_._3_._peg_._1072 or 1256206_._3_._peg_._1149 or 1256206_._3_._peg_._2517) | -
rxn05613_c: L-methionine S-oxide transport via ABC system | H2O [cytosol] + ATP [cytosol] + L-Methionine S-oxide [extracellular] → ADP [cytosol] + Phosphate [cytosol] + H+ [cytosol] + L-Methionine S-oxide [cytosol] | several | - | 1256206_._3_._peg_._1237 or 1256206_._3_._peg_._2045 or 1256206_._3_._peg_._2046 or 1256206_._3_._peg_._2445 | -
rxn10343_c: Mercury (Hg+2) ABC transporter | H2O [cytosol] + ATP [cytosol] + Hg2+ [cytosol] → ADP [cytosol] + Phosphate [cytosol] + H+ [cytosol] + Hg2+ [extracellular] | several | - | 1256206_._3_._peg_._1052 or 1256206_._3_._peg_._2087 or 1256206_._3_._peg_._2088 or 1256206_._3_._peg_._2697 or 1256206_._3_._peg_._770 | -
rxn05544_c: oligopeptide-transporting ATPase | H2O [cytosol] + ATP [cytosol] + Ala-Leu [extracellular] → ADP [cytosol] + Phosphate [cytosol] + H+ [cytosol] + Ala-Leu [cytosol] | several | 3.6.3.23, 3.A.1.5.- | (1256206_._3_._peg_._1992 or 1256206_._3_._peg_._2246) or (1256206_._3_._peg_._1350 or 1256206_._3_._peg_._1989 or 1256206_._3_._peg_._225 or 1256206_._3_._peg_._226 or 1256206_._3_._peg_._611) or (1256206_._3_._peg_._1136 or 1256206_._3_._peg_._1991 or 1256206_._3_._peg_._610) or (1256206_._3_._peg_._1007 or 1256206_._3_._peg_._1624 or 1256206_._3_._peg_._2057 or 1256206_._3_._peg_._228 or 1256206_._3_._peg_._2814 or 1256206_._3_._peg_._593) | -
rxn05599_c: cysteate transport via ABC system | H2O [cytosol] + ATP [cytosol] + L-Cysteate [extracellular] → ADP [cytosol] + Phosphate [cytosol] + H+ [cytosol] + L-Cysteate [cytosol] | several | - | 1256206_._3_._peg_._825 | -
rxn05537_c: oligopeptide-transporting ATPase | H2O [cytosol] + ATP [cytosol] + gly-asp-L [extracellular] → ADP [cytosol] + Phosphate [cytosol] + H+ [cytosol] + gly-asp-L [cytosol] | several | 3.6.3.23 | (1256206_._3_._peg_._1992 or 1256206_._3_._peg_._2246) or (1256206_._3_._peg_._1350 or 1256206_._3_._peg_._1989 or 1256206_._3_._peg_._225 or 1256206_._3_._peg_._226 or 1256206_._3_._peg_._611) or (1256206_._3_._peg_._1136 or 1256206_._3_._peg_._1991 or 1256206_._3_._peg_._610) or (1256206_._3_._peg_._1007 or 1256206_._3_._peg_._1624 or 1256206_._3_._peg_._2057 or 1256206_._3_._peg_._228 or 1256206_._3_._peg_._2814 or 1256206_._3_._peg_._593) | -
rxn05620_c: MOPS transport via ABC system | H2O [cytosol] + ATP [cytosol] + MOPS [extracellular] → ADP [cytosol] + Phosphate [cytosol] + H+ [cytosol] + MOPS [cytosol] | several | - | 1256206_._3_._peg_._825 | -
rxn10806_c: cytochrome oxidase bd (menaquinol-8: 2 protons) | 0.5 O2 [cytosol] + 2 H+ [cytosol] + Menaquinol 8 [cytosol] → H2O [cytosol] + 2 H+ [extracellular] + Menaquinone 8 [cytosol] | several | - | (1256206_._3_._peg_._1785 or 1256206_._3_._peg_._992) or 1256206_._3_._peg_._1785 | -
rxn05192_c: Crotono-betaine ABC transport | H2O [cytosol] + ATP [cytosol] + crotonobetaine [extracellular] → ADP [cytosol] + Phosphate [cytosol] + H+ [cytosol] + crotonobetaine [cytosol] | several | - | (1256206_._3_._peg_._1069 or 1256206_._3_._peg_._1070 or 1256206_._3_._peg_._1148 or 1256206_._3_._peg_._2518) and (1256206_._3_._peg_._1071 or 1256206_._3_._peg_._1148 or 1256206_._3_._peg_._2518) and (1256206_._3_._peg_._1072 or 1256206_._3_._peg_._1149 or 1256206_._3_._peg_._2517) | -
rxn05656_c: sulfoacetate transport via ABC system | H2O [cytosol] + ATP [cytosol] + Sulfoacetate [extracellular] → ADP [cytosol] + Phosphate [cytosol] + H+ [cytosol] + Sulfoacetate [cytosol] | several | - | 1256206_._3_._peg_._825 | -
rxn05538_c: Dipeptide transport via ABC system (gly-pro-L) | H2O [cytosol] + ATP [cytosol] + gly-pro-L [extracellular] → ADP [cytosol] + Phosphate [cytosol] + H+ [cytosol] + gly-pro-L [cytosol] | several | 3.A.1.5.- | (1256206_._3_._peg_._1992 or 1256206_._3_._peg_._2246) or (1256206_._3_._peg_._1350 or 1256206_._3_._peg_._1989 or 1256206_._3_._peg_._225 or 1256206_._3_._peg_._226 or 1256206_._3_._peg_._611) or (1256206_._3_._peg_._1136 or 1256206_._3_._peg_._1991 or 1256206_._3_._peg_._610) or (1256206_._3_._peg_._1007 or 1256206_._3_._peg_._1624 or 1256206_._3_._peg_._2057 or 1256206_._3_._peg_._228 or 1256206_._3_._peg_._2814 or 1256206_._3_._peg_._593) | -
rxn12849_c: Gly-Leu ABC transporters | H2O [cytosol] + ATP [cytosol] + Gly-Leu [extracellular] → ADP [cytosol] + Phosphate [cytosol] + H+ [cytosol] + Gly-Leu [cytosol] | several | 3.A.1.5.- | (1256206_._3_._peg_._1992 or 1256206_._3_._peg_._2246) or (1256206_._3_._peg_._1350 or 1256206_._3_._peg_._1989 or 1256206_._3_._peg_._225 or 1256206_._3_._peg_._226 or 1256206_._3_._peg_._611) or (1256206_._3_._peg_._1136 or 1256206_._3_._peg_._1991 or 1256206_._3_._peg_._610) or (1256206_._3_._peg_._1007 or 1256206_._3_._peg_._1624 or 1256206_._3_._peg_._2057 or 1256206_._3_._peg_._228 or 1256206_._3_._peg_._2814 or 1256206_._3_._peg_._593) | -
rxn05468_c: O2 transport via diffusion | O2 [extracellular] ⇌ O2 [cytosol] | several | - | - | -
rxn05534_c: Dipeptide transport via ABC system (gly-glu) | H2O [cytosol] + ATP [cytosol] + gly-glu-L [extracellular] → ADP [cytosol] + Phosphate [cytosol] + H+ [cytosol] + gly-glu-L [cytosol] | several | - | (1256206_._3_._peg_._1992 or 1256206_._3_._peg_._2246) or (1256206_._3_._peg_._1350 or 1256206_._3_._peg_._1989 or 1256206_._3_._peg_._225 or 1256206_._3_._peg_._226 or 1256206_._3_._peg_._611) or (1256206_._3_._peg_._1136 or 1256206_._3_._peg_._1991 or 1256206_._3_._peg_._610) or (1256206_._3_._peg_._1007 or 1256206_._3_._peg_._1624 or 1256206_._3_._peg_._2057 or 1256206_._3_._peg_._228 or 1256206_._3_._peg_._2814 or 1256206_._3_._peg_._593) | -
rxn05621_c: methanesulfonate transport via ABC system | H2O [cytosol] + ATP [cytosol] + methanesulfonate [extracellular] → ADP [cytosol] + Phosphate [cytosol] + H+ [cytosol] + methanesulfonate [cytosol] | several | - | 1256206_._3_._peg_._825 | -
rxn05540_c: oligopeptide-transporting ATPase | H2O [cytosol] + ATP [cytosol] + Ala-Gln [extracellular] → ADP [cytosol] + Phosphate [cytosol] + H+ [cytosol] + Ala-Gln [cytosol] | several | 3.6.3.23, 3.A.1.5.- | (1256206_._3_._peg_._1992 or 1256206_._3_._peg_._2246) or (1256206_._3_._peg_._1350 or 1256206_._3_._peg_._1989 or 1256206_._3_._peg_._225 or 1256206_._3_._peg_._226 or 1256206_._3_._peg_._611) or (1256206_._3_._peg_._1136 or 1256206_._3_._peg_._1991 or 1256206_._3_._peg_._610) or (1256206_._3_._peg_._1007 or 1256206_._3_._peg_._1624 or 1256206_._3_._peg_._2057 or 1256206_._3_._peg_._228 or 1256206_._3_._peg_._2814 or 1256206_._3_._peg_._593) | -
rxn05155_c: ATP phosphohydrolase (polar-amino-acid-importing) | H2O [cytosol] + ATP [cytosol] + L-Glutamine [extracellular] → ADP [cytosol] + Phosphate [cytosol] + L-Glutamine [cytosol] + H+ [cytosol] | several | 3.6.3.21, 7.4.2.1 | 1256206_._3_._peg_._681 or 1256206_._3_._peg_._837 | -
rxn05536_c: Dipeptide transport via ABC system (met-ala) | H2O [cytosol] + ATP [cytosol] + met-L-ala-L [extracellular] → ADP [cytosol] + Phosphate [cytosol] + H+ [cytosol] + met-L-ala-L [cytosol] | several | 3.A.1.5.- | (1256206_._3_._peg_._1992 or 1256206_._3_._peg_._2246) or (1256206_._3_._peg_._1350 or 1256206_._3_._peg_._1989 or 1256206_._3_._peg_._225 or 1256206_._3_._peg_._226 or 1256206_._3_._peg_._611) or (1256206_._3_._peg_._1136 or 1256206_._3_._peg_._1991 or 1256206_._3_._peg_._610) or (1256206_._3_._peg_._1007 or 1256206_._3_._peg_._1624 or 1256206_._3_._peg_._2057 or 1256206_._3_._peg_._228 or 1256206_._3_._peg_._2814 or 1256206_._3_._peg_._593) | -
rxn05546_c: Dipeptide transport via ABC system (gly-asn) | H2O [cytosol] + ATP [cytosol] + gly-asn-L [extracellular] → ADP [cytosol] + Phosphate [cytosol] + H+ [cytosol] + gly-asn-L [cytosol] | several | 3.A.1.5.- | (1256206_._3_._peg_._1992 or 1256206_._3_._peg_._2246) or (1256206_._3_._peg_._1350 or 1256206_._3_._peg_._1989 or 1256206_._3_._peg_._225 or 1256206_._3_._peg_._226 or 1256206_._3_._peg_._611) or (1256206_._3_._peg_._1136 or 1256206_._3_._peg_._1991 or 1256206_._3_._peg_._610) or (1256206_._3_._peg_._1007 or 1256206_._3_._peg_._1624 or 1256206_._3_._peg_._2057 or 1256206_._3_._peg_._228 or 1256206_._3_._peg_._2814 or 1256206_._3_._peg_._593) | -
rxn05206_c: Potassium uptake | K+ [extracellular] ⇌ K+ [cytosol] | several | 1.A.1.-.- | 1256206_._3_._peg_._508 | -
rxn05543_c: oligopeptide-transporting ATPase | H2O [cytosol] + ATP [cytosol] + Ala-His [extracellular] → ADP [cytosol] + Phosphate [cytosol] + H+ [cytosol] + Ala-His [cytosol] | several | 3.6.3.23, 3.A.1.5.- | (1256206_._3_._peg_._1992 or 1256206_._3_._peg_._2246) or (1256206_._3_._peg_._1350 or 1256206_._3_._peg_._1989 or 1256206_._3_._peg_._225 or 1256206_._3_._peg_._226 or 1256206_._3_._peg_._611) or (1256206_._3_._peg_._1136 or 1256206_._3_._peg_._1991 or 1256206_._3_._peg_._610) or (1256206_._3_._peg_._1007 or 1256206_._3_._peg_._1624 or 1256206_._3_._peg_._2057 or 1256206_._3_._peg_._228 or 1256206_._3_._peg_._2814 or 1256206_._3_._peg_._593) | -
rxn05177_c: thiamine transport via ABC system | H2O [cytosol] + ATP [cytosol] + Thiamin [extracellular] → ADP [cytosol] + Phosphate [cytosol] + H+ [cytosol] + Thiamin [cytosol] | several | 7.6.2.p | (1256206_._3_._peg_._141 or 1256206_._3_._peg_._142 or 1256206_._3_._peg_._143) and 1256206_._3_._peg_._144 | -
rxn05593_c: Myo-inositol transporter 1 | H+ [extracellular] + L-Inositol [extracellular] ⇌ H+ [cytosol] + L-Inositol [cytosol] | several | - | 1256206_._3_._peg_._996 | -
rxn05467_c: CO2 transporter via diffusion | CO2 [extracellular] ⇌ CO2 [cytosol] | several | - | - | -
rxn10180_c: Pantothenate sodium symporter | PAN [extracellular] + Na+ [extracellular] → PAN [cytosol] + Na+ [cytosol] | several | - | - | -
rxn05154_c: ATP phosphohydrolase (polar-amino-acid-importing) | H2O [cytosol] + ATP [cytosol] + L-Arginine [extracellular] → ADP [cytosol] + Phosphate [cytosol] + L-Arginine [cytosol] + H+ [cytosol] | several | 3.6.3.21, 3.A.1.3.- | - | -
rxn05148_c: Heme transport via ABC system | H2O [cytosol] + ATP [cytosol] + Heme [extracellular] → ADP [cytosol] + Phosphate [cytosol] + Heme [cytosol] + H+ [cytosol] | several | - | - | -
rxn05200_c: Transport of thymidine, extracellular | H+ [extracellular] + Thymidine [extracellular] → H+ [cytosol] + Thymidine [cytosol] | several | - | - | -
rxn10161_c: Octadecanoate transport via proton symport | H+ [extracellular] + ocdca [extracellular] → H+ [cytosol] + ocdca [cytosol] | several | - | - | -
rxn05179_c: nonpolar-amino-acid-transporting ATPase | H2O [cytosol] + ATP [cytosol] + L-Isoleucine [extracellular] → ADP [cytosol] + Phosphate [cytosol] + H+ [cytosol] + L-Isoleucine [cytosol] | several | 3.6.3.22 | - | -
rxn13360_c: NADP transporter | NADP [extracellular] → NADP [cytosol] | several | - | - | -
rxn05514_c: calcium transport in/out via proton antiporter | Ca2+ [extracellular] + H+ [cytosol] → Ca2+ [cytosol] + H+ [extracellular] | several | 2.A.19.-.- | - | -
rxn10162_c: Hexadecanoate transport via proton symport | H+ [extracellular] + Palmitate [extracellular] → H+ [cytosol] + Palmitate [cytosol] | several | - | - | -
rxn10473_c: chlorideion transport out via diffusion | Cl- [extracellular] → Cl- [cytosol] | several | - | - | -
rxn05255_c: folate transport via proton simport | H+ [extracellular] + Folate [extracellular] → H+ [cytosol] + Folate [cytosol] | several | - | - | -
rxn05175_c: spermidine transport via ABC system | H2O [cytosol] + ATP [cytosol] + Spermidine [extracellular] → ADP [cytosol] + Phosphate [cytosol] + H+ [cytosol] + Spermidine [cytosol] | several | 3.6.3.31 | - | -
rxn09685_c: deoxyuridine transport in via proton symport | H+ [extracellular] + Deoxyuridine [extracellular] → H+ [cytosol] + Deoxyuridine [cytosol] | several | - | - | -
rxn05663_c: L-tryptophan transport in via proton symport | L-Tryptophan [extracellular] + H+ [extracellular] → L-Tryptophan [cytosol] + H+ [cytosol] | several | 2.A.3.1.- | - | -
rxn05527_c: cytosine transport in via proton symport | H+ [extracellular] + Cytosine [extracellular] → H+ [cytosol] + Cytosine [cytosol] | several | - | - | -
rxn05168_c: nonpolar-amino-acid-transporting ATPase | H2O [cytosol] + ATP [cytosol] + L-Valine [extracellular] → ADP [cytosol] + Phosphate [cytosol] + H+ [cytosol] + L-Valine [cytosol] | several | 3.6.3.22 | - | -
rxn12860_c: ATP-dependent permease AUS1 | Lanosterol [extracellular] → Lanosterol [cytosol] | several | - | - | -
rxn10124_c: NADH dehydrogenase (demethylmenaquinone-8 & 2.8 protons) | NAD [cytosol] + 2.8 H+ [extracellular] + 2-Demethylmenaquinol 8 [cytosol] → NADH [cytosol] + 3.8 H+ [cytosol] + 2-Demethylmenaquinone 8 [cytosol] | several | 1.6.5.3 | - | -
rxn05651_c: sulfate transport in via proton symport | Sulfate [extracellular] + H+ [extracellular] → Sulfate [cytosol] + H+ [cytosol] | several | 2.A.53.-.- | - | -
rxn12664_c: Menaquinone transport | Menaquinone 7 [extracellular] → Menaquinone 7 [cytosol] | several | - | - | -
rxn10481_c: Copper transport via ABC system | H2O [cytosol] + ATP [cytosol] + Cu2+ [extracellular] → ADP [cytosol] + Phosphate [cytosol] + Cu2+ [cytosol] + H+ [cytosol] | several | - | 1256206_._3_._peg_._1052 or 1256206_._3_._peg_._2087 or 1256206_._3_._peg_._2088 or 1256206_._3_._peg_._2697 or 1256206_._3_._peg_._770 | -
rxn05528_c: Copper-transporting ATPase | H2O [cytosol] + ATP [cytosol] + Cu2+ [cytosol] → ADP [cytosol] + Phosphate [cytosol] + Cu2+ [extracellular] + H+ [cytosol] | several | 3.6.3.-, 3.6.3.4, 3.A.3.-.- | 1256206_._3_._peg_._1052 or 1256206_._3_._peg_._2087 or 1256206_._3_._peg_._2088 or 1256206_._3_._peg_._2697 or 1256206_._3_._peg_._770 | -
rxn10571_c: Mg2+-importing ATPase | H2O [cytosol] + ATP [cytosol] + Mg [extracellular] → ADP [cytosol] + Phosphate [cytosol] + H+ [cytosol] + Mg [cytosol] | several | 3.6.3.2, 7.2.2.m | - | -
rxn05616_c: magnesium transport in/out via permease (no H+) | Mg [cytosol] ⇌ Mg [extracellular] | several | 1.A.35.-.- | 1256206_._3_._peg_._1810 or 1256206_._3_._peg_._1885 or 1256206_._3_._peg_._930 | -
rxn05160_c: monosaccharide-transporting ATPase | H2O [cytosol] + ATP [cytosol] + D-Ribose [extracellular] → ADP [cytosol] + Phosphate [cytosol] + H+ [cytosol] + D-Ribose [cytosol] | several | 3.6.3.17 | 1256206_._3_._peg_._330 and 1256206_._3_._peg_._331 | -
rxn05644_c: D-ribose transport out via ABC system | H2O [cytosol] + ATP [cytosol] + D-Ribose [cytosol] → ADP [cytosol] + Phosphate [cytosol] + H+ [cytosol] + D-Ribose [extracellular] | several | 3.A.1.2.- | 1256206_._3_._peg_._330 and 1256206_._3_._peg_._331 | -

Genes: 1256206_._3_._peg_._1785, 1256206_._3_._peg_._992, 1256206_._3_._peg_._1237, 1256206_._3_._peg_._2045, 1256206_._3_._peg_._2046, 1256206_._3_._peg_._2445, 1256206_._3_._peg_._1052, 1256206_._3_._peg_._2087, 1256206_._3_._peg_._2088, 1256206_._3_._peg_._2697, 1256206_._3_._peg_._770, 1256206_._3_._peg_._2851, 1256206_._3_._peg_._1992, 1256206_._3_._peg_._2246, 1256206_._3_._peg_._1350, 1256206_._3_._peg_._1989, 1256206_._3_._peg_._225, 1256206_._3_._peg_._226, 1256206_._3_._peg_._611, 1256206_._3_._peg_._1136, 1256206_._3_._peg_._1991, 1256206_._3_._peg_._610, 1256206_._3_._peg_._1007, 1256206_._3_._peg_._1624, 1256206_._3_._peg_._2057, 1256206_._3_._peg_._228, 1256206_._3_._peg_._2814, 1256206_._3_._peg_._593, 1256206_._3_._peg_._1596, 1256206_._3_._peg_._170, 1256206_._3_._peg_._1169, 1256206_._3_._peg_._656, 1256206_._3_._peg_._2345, 1256206_._3_._peg_._2346, 1256206_._3_._peg_._2101, 1256206_._3_._peg_._492, 1256206_._3_._peg_._1652, 1256206_._3_._peg_._2478, 1256206_._3_._peg_._825, 1256206_._3_._peg_._2280, 1256206_._3_._peg_._92, 1256206_._3_._peg_._1394, 1256206_._3_._peg_._2611, 1256206_._3_._peg_._1718, 1256206_._3_._peg_._1719, 1256206_._3_._peg_._1720, 1256206_._3_._peg_._712, 1256206_._3_._peg_._916, 1256206_._3_._peg_._744, 1256206_._3_._peg_._2719, 1256206_._3_._peg_._1156, 1256206_._3_._peg_._1390, 1256206_._3_._peg_._1192, 1256206_._3_._peg_._1391, 1256206_._3_._peg_._2181, 1256206_._3_._peg_._2733, 1256206_._3_._peg_._1392, 1256206_._3_._peg_._448, 1256206_._3_._peg_._1069, 1256206_._3_._peg_._1070, 1256206_._3_._peg_._1148, 1256206_._3_._peg_._2518, 1256206_._3_._peg_._1071, 1256206_._3_._peg_._1072, 1256206_._3_._peg_._1149, 1256206_._3_._peg_._2517, 1256206_._3_._peg_._1698, 1256206_._3_._peg_._1695, 1256206_._3_._peg_._2583, 1256206_._3_._peg_._2777, 1256206_._3_._peg_._951, 1256206_._3_._peg_._695, 1256206_._3_._peg_._697, 1256206_._3_._peg_._2418, 1256206_._3_._peg_._1875, 1256206_._3_._peg_._2420, 1256206_._3_._peg_._525, 1256206_._3_._peg_._2419, 1256206_._3_._peg_._330, 1256206_._3_._peg_._331, 1256206_._3_._peg_._1142, 1256206_._3_._peg_._2753, 1256206_._3_._peg_._843, 1256206_._3_._peg_._2374, 1256206_._3_._peg_._507, 1256206_._3_._peg_._1103, 1256206_._3_._peg_._242, 1256206_._3_._peg_._243, 1256206_._3_._peg_._1810, 1256206_._3_._peg_._1885, 1256206_._3_._peg_._930, 1256206_._3_._peg_._2763, 1256206_._3_._peg_._946, 1256206_._3_._peg_._681, 1256206_._3_._peg_._837, 1256206_._3_._peg_._508, 1256206_._3_._peg_._141, 1256206_._3_._peg_._142, 1256206_._3_._peg_._143, 1256206_._3_._peg_._144, 1256206_._3_._peg_._1123, 1256206_._3_._peg_._1159, 1256206_._3_._peg_._864, 1256206_._3_._peg_._1188, 1256206_._3_._peg_._2256, 1256206_._3_._peg_._848, 1256206_._3_._peg_._1124, 1256206_._3_._peg_._1160, 1256206_._3_._peg_._831, 1256206_._3_._peg_._863, 1256206_._3_._peg_._996